One subsystem of Path2Models BMID000000142143, a genome-scale metabolic model of Chlamydia trachomatis L2/25667R: 12 reactions and 15 genes.
The model assigns no subsystems; reactions are grouped by the KEGG pathway of their KEGG reaction, so a group may be only a fragment of its pathway. Arrows are two-way because the pipeline did not curate directions.

1. 2-Phospho-D-glycerate 2,3-phosphomutase, EC 5.4.2.1, 5.4.2.4
   3-phospho-D-glycerate <=> 2-phospho-D-glycerate  (intracellular)
   Genes: L225667R_00764 or MetaCyc_GJU4_763_MONOMER
   KEGG R01518

2. 2-phospho-D-glycerate hydro-lyase (phosphoenolpyruvate-forming), EC 4.2.1.11
   H2O + phosphoenolpyruvate <=> 2-phospho-D-glycerate  (intracellular)
   Genes: L225667R_00617 or MetaCyc_GJU4_618_MONOMER
   KEGG R00658

3. ATP:D-fructose-6-phosphate 1-phosphotransferase, EC 2.7.1.11
   H(+) + D-fructofuranose 1,6-bisphosphate(4-) + ADP <=> ATP + beta-D-fructofuranose 6-phosphate(2-)  (intracellular)
   Genes: L225667R_00207
   KEGG R00756, R04779

4. D-Fructose-1,6-bisphosphate 1-phosphohydrolase, EC 3.1.3.11
   H2O + D-fructofuranose 1,6-bisphosphate(4-) <=> beta-D-fructofuranose 6-phosphate(2-) + phosphate  (intracellular)
   Genes: L225667R_00207
   KEGG R00762, R04780

5. (S)-malate:NAD+ oxidoreductase, EC 1.1.1.299, 1.1.1.37, 1.1.1.38
   H(+) + NADH(2-) + oxaloacetate <=> NAD(+) + (S)-malate  (intracellular)
   Genes: L225667R_00391
   KEGG R00342

6. phosphate:oxaloacetate carboxy-lyase (adding phosphate;phosphoenolpyruvate-forming), EC 4.1.1.31
   H(+) + oxaloacetate + phosphate <=> CO(2) + H2O + phosphoenolpyruvate  (intracellular)
   Genes: L225667R_00752
   KEGG R00345

7. pyruvate:ferredoxin 2-oxidoreductase (CoA-acetylating), EC 1.2.7.-, 1.2.7.1
   H(+) + CO(2) + reduced ferredoxin + acetyl-CoA(4-) <=> CoA + oxidized ferredoxin + pyruvate  (intracellular)
   Genes: L225667R_00251 or L225667R_00252 or L225667R_00253 or L225667R_00587
   KEGG R01196

8. ATP:pyruvate,water phosphotransferase, EC 2.7.9.2
   H2O + pyruvate + ATP <=> 2 H(+) + AMP + phosphoenolpyruvate + phosphate  (intracellular)
   Genes: L225667R_00344
   KEGG R00199

9. D-fructose-1,6-bisphosphate D-glyceraldehyde-3-phosphate-lyase (glycerone-phosphate-forming), EC 4.1.2.13
   D-fructofuranose 1,6-bisphosphate(4-) <=> D-glyceraldehyde 3-phosphate + glycerone phosphate  (intracellular)
   Genes: MetaCyc_GJU4_226_MONOMER
   KEGG R01068, R01070

10. 5,10-Methylenetetrahydrofolate:glycine hydroxymethyltransferase, EC 2.1.2.1
   (6R)-5,10-methylenetetrahydrofolate + H2O + glycine <=> L-serine + (6S)-5,6,7,8-tetrahydrofolate  (intracellular)
   Genes: L225667R_00453 or MetaCyc_GJU4_458_MONOMER
   KEGG R00945

11. 5,10-methylenetetrahydromethanopterin:glycine hydroxymethyltransferase, EC 2.1.2.-, 2.1.2.1
   H2O + glycine + 5,10-methylenetetrahydromethanopterin(3-) <=> L-serine + 5,6,7,8-tetrahydromethanopterin(3-)  (intracellular)
   Genes: L225667R_00453
   KEGG R09099

12. L-Serine:glyoxylate aminotransferase, EC 2.6.1.45
   L-serine + glyoxylate <=> glycine + 3-hydroxypyruvate  (intracellular)
   Genes: L225667R_00453
   KEGG R00588

Genes: L225667R_00617, MetaCyc_GJU4_618_MONOMER, L225667R_00764, MetaCyc_GJU4_763_MONOMER, L225667R_00207, L225667R_00391, L225667R_00453, MetaCyc_GJU4_458_MONOMER, L225667R_00251, L225667R_00252, L225667R_00253, L225667R_00587, L225667R_00752, L225667R_00344, MetaCyc_GJU4_226_MONOMER

Subsystem: Methane metabolism